One subsystem of Enterobacter-Hormaechei (paromita98/RECONSTRUCTION-OF-GENOME-SCALE-METABOLIC-MODEL), a genome-scale metabolic model of Enterobacter hormaechei: 4 reactions and 11 genes.

1. Choline:(PQQ) 1-oxidoreductase, EC 1.1.99.1
   Choline + Pyrroloquinoline-quinone → Betaine aldehyde + PQQH2  (cytosol)
   Genes: NZ_CP035385_1_1185542_1183881

2. p-cumic alcohol:NAD+ oxidoreductase, EC 1.2.1.8
   H2O + Betaine aldehyde + NAD → 2 H+ + NADH + BET  (cytosol)
   Genes: NZ_CP035385_1_1185542_1183881 or NZ_CP035385_1_1187028_1185559 or NZ_CP035385_1_2208877_2210373 or NZ_CP035385_1_2261572_2263008 or NZ_CP035385_1_2338123_2339532 or NZ_CP035385_1_2487326_2485905 or NZ_CP035385_1_3870163_3868730 or NZ_CP035385_1_4301117_4299681 or NZ_CP035385_1_4646031_4644496 or NZ_CP035385_1_571665_573062 or NZ_CP035385_1_590638_589175

3. p-Cumic alcohol:NADP+ oxidoreductase, EC 1.2.1.8
   H2O + Betaine aldehyde + NADP ⇌ 2 H+ + NADPH + BET  (cytosol)
   Genes: NZ_CP035385_1_1185542_1183881 or NZ_CP035385_1_1187028_1185559 or NZ_CP035385_1_2208877_2210373 or NZ_CP035385_1_2261572_2263008 or NZ_CP035385_1_2338123_2339532 or NZ_CP035385_1_2487326_2485905 or NZ_CP035385_1_3870163_3868730 or NZ_CP035385_1_4301117_4299681 or NZ_CP035385_1_4646031_4644496 or NZ_CP035385_1_571665_573062 or NZ_CP035385_1_590638_589175

4. Choline 1-oxidoreductase, EC 1.1.99.1
   H2O + Betaine aldehyde + Pyrroloquinoline-quinone → H+ + PQQH2 + BET  (cytosol)
   Genes: NZ_CP035385_1_1185542_1183881

Genes: NZ_CP035385_1_1185542_1183881, NZ_CP035385_1_1187028_1185559, NZ_CP035385_1_2208877_2210373, NZ_CP035385_1_2261572_2263008, NZ_CP035385_1_2338123_2339532, NZ_CP035385_1_2487326_2485905, NZ_CP035385_1_3870163_3868730, NZ_CP035385_1_4301117_4299681, NZ_CP035385_1_4646031_4644496, NZ_CP035385_1_571665_573062, NZ_CP035385_1_590638_589175

Subsystem: choline degradation I